# Cardiolipin Biosynthesis CL(18:1(9Z)/18:1(11Z)/20:4(5Z,8Z,11Z,14Z)/20:4(5Z,8Z,11Z,14Z)) (SMP0079205, PW080221)

Organism: Bos taurus
Category: Metabolic
Propagated by homology from PW029884

## Summary
Cardiolipin (CL) is an important component of the inner mitochondrial membrane where it constitutes about 20% of the total lipid composition. It is essential for the optimal function of numerous enzymes that are involved in mitochondrial energy metabolism. (Wikipedia) Cardiolipin biosynthesis occurs mainly in the mitochondria, but there also exists an alternative synthesis route for CDP-diacylglycerol that takes place in the endoplasmic reticulum. This second route may supplement this pathway. All membrane-localized enzymes are coloured dark green in the image. First, dihydroxyacetone phosphate (or glycerone phosphate) from glycolysis is used by the cytosolic enzyme glycerol-3-phosphate dehydrogenase [NAD(+)] to synthesize sn-glycerol 3-phosphate. Second, the mitochondrial outer membrane enzyme glycerol-3-phosphate acyltransferase esterifies an acyl-group to the sn-1 position of sn-glycerol 3-phosphate to form 1-acyl-sn-glycerol 3-phosphate (lysophosphatidic acid or LPA). Third, the enzyme 1-acyl-sn-glycerol-3-phosphate acyltransferase converts LPA into phosphatidic acid (PA or 1,2-diacyl-sn-glycerol 3-phosphate) by esterifying an acyl-group to the sn-2 position of the glycerol backbone. PA is then transferred to the inner mitochondrial membrane to continue cardiolipin synthesis. Fourth, magnesium-dependent phosphatidate cytidylyltransferase catalyzes the conversion of PA into CDP-diacylglycerol. Fifth, CDP-diacylglycerol--glycerol-3-phosphate 3-phosphatidyltransferase synthesizes phosphatidylglycerophosphate (PGP). Sixth, phosphatidylglycerophosphatase and protein-tyrosine phosphatase dephosphorylates PGP to form phosphatidylglycerol (PG). Last, cardiolipin synthase catalyzes the synthesis of cardiolipin by transferring a phosphatidyl group from a second CDP-diacylglycerol to PG. It requires a divalent metal cation cofactor.

## Steps
1. NADH + Dihydroxyacetone phosphate + Hydrogen Ion => NAD + Glycerol 3-phosphate; catalysed by Glycerol-3-phosphate dehydrogenase [NAD(+)], cytoplasmic (GPD1)
2. Oleoyl-CoA + Glycerol 3-phosphate => Coenzyme A + LPA(18:1(9Z)/0:0); catalysed by Dihydroxyacetone phosphate acyltransferase (GNPAT)
3. LPA(18:1(9Z)/0:0) + cis-Vaccenoyl-CoA => Coenzyme A + PA(18:1(9Z)/18:1(11Z)); catalysed by 1-acyl-sn-glycerol-3-phosphate acyltransferase delta (AGPAT4)
4. Transport: PA(18:1(9Z)/18:1(11Z)) [Mitochondrial Outer Membrane] => PA(18:1(9Z)/18:1(11Z)) [Mitochondrial Inner Membrane]
5. Cytidine triphosphate + PA(18:1(9Z)/18:1(11Z)) => CDP-DG(18:1(9Z)/18:1(11Z)) + Pyrophosphate; catalysed by Phosphatidate cytidylyltransferase 2 (CDS2); EC 2.7.7.41
6. CDP-DG(18:1(9Z)/18:1(11Z)) + Glycerol 3-phosphate => Cytidine monophosphate + PGP(18:1(9Z)/18:1(11Z)); catalysed by CDP-diacylglycerol--glycerol-3-phosphate 3-phosphatidyltransferase, mitochondrial (PGS1); EC 2.7.8.5
7. Water + PGP(18:1(9Z)/18:1(11Z)) => PG(18:1(9Z)/18:1(11Z)) + Phosphate; catalysed by Protein tyrosine phosphatase, mitochondrial 1 (PTPMT1)
8. PG(18:1(9Z)/18:1(11Z)) + CDP-DG(20:4(5Z,8Z,11Z,14Z)/20:4(5Z,8Z,11Z,14Z)) => Cytidine monophosphate + CL(18:1(9Z)/18:1(11Z)/20:4(5Z,8Z,11Z,14Z)/20:4(5Z,8Z,11Z,14Z)); catalysed by CRLS1 protein (CRLS1)

## Linked pathways
Glycolysis via Dihydroxyacetone phosphate

## Proteins
Glycerol-3-phosphate dehydrogenase [NAD(+)], cytoplasmic (GPD1, Q5EA88); Phosphatidate cytidylyltransferase 2 (CDS2, A0JNC1); Dihydroxyacetone phosphate acyltransferase (GNPAT, A4IF87); CDP-diacylglycerol--glycerol-3-phosphate 3-phosphatidyltransferase, mitochondrial (PGS1, Q2KJ28); CRLS1 protein (CRLS1, A5PJS7); Protein tyrosine phosphatase, mitochondrial 1 (PTPMT1, Q2NKZ7); 1-acyl-sn-glycerol-3-phosphate acyltransferase delta (AGPAT4, Q5E9R2)

## Metabolites
CDP-DG(18:1(9Z)/18:1(11Z)); CDP-DG(20:4(5Z,8Z,11Z,14Z)/20:4(5Z,8Z,11Z,14Z)); CL(18:1(9Z)/18:1(11Z)/20:4(5Z,8Z,11Z,14Z)/20:4(5Z,8Z,11Z,14Z)); Coenzyme A; Cytidine monophosphate; Cytidine triphosphate; Dihydroxyacetone phosphate; Glycerol 3-phosphate; Hydrogen Ion; LPA(18:1(9Z)/0:0); NAD; NADH; Oleoyl-CoA; PA(18:1(9Z)/18:1(11Z)); PG(18:1(9Z)/18:1(11Z)); PGP(18:1(9Z)/18:1(11Z)); Phosphate; Pyrophosphate; Water; cis-Vaccenoyl-CoA

## References
PMID 22409430